Atrazine degradation in Lactobacillus helveticus MTCC 5463
Subsystem of Lactobacillus helveticus MTCC 5463 (Tjmoutinho/Lactobacillus), a genome-scale metabolic model of Lactobacillus helveticus MTCC 5463. It holds 4 reactions and 3 genes.
The model file names no subsystems; reactions are grouped by the subsystem or pathway that their identifiers have in BiGG, VMH, KEGG or MetaCyc, so a group may be only a fragment of its pathway.

1. rxn04779, EC 3.5.4.-
   H2O + H+ + Cyromazine <=> NH3 + N-Cyclopropylammeline  (cytosol)
   Genes: 947827_._8_._peg_._1571

2. rxn04780, EC 3.5.4.-
   H2O + H+ + N-Cyclopropylammeline <=> NH3 + N-Cyclopropylammelide  (cytosol)
   Genes: 947827_._8_._peg_._1571

3. rxn04781, EC 3.5.4.-
   H2O + H+ + N-Cyclopropylammelide <=> Cyanuric acid + Cyclopropylamine  (cytosol)
   Genes: 947827_._8_._peg_._1571

4. biuret amidohydrolase, EC 3.5.1.84
   H2O + Biuret <=> NH3 + Allophanate  (cytosol)
   Genes: 947827_._8_._peg_._147 or 947827_._8_._peg_._243

Genes: 947827_._8_._peg_._1571, 947827_._8_._peg_._147, 947827_._8_._peg_._243